# Base excision repair - Staphylococcus aureus subsp. aureus ST228/16035 (MRSA)
KEGG pathway sauq03410
Organism: Staphylococcus aureus subsp. aureus ST228/16035 (MRSA) (Prokaryotes > Bacteria > Bacilli > Staphylococcus)
Projected from a reference pathway through KEGG orthologs, so not all of it need apply to this organism.
Only part of this genome's gene assignments is listed here.
Class: Genetic Information Processing > Replication and repair

Genes
  nfo (SAI4T8_1011300): Probable endonuclease 4 [K01151; EC 3.1.21.2]
  tag (SAI4T8_1012080): DNA-3-methyladenine glycosylase I [K01246; EC 3.2.2.20]
  ligA (SAI4T8_1014450): DNA ligase [K01972; EC 6.5.1.2]
  polA (SAI4T8_1012310): DNA polymerase [K02335; EC 2.7.7.7]
  SAI4T8_1014150: Similar to A/G-specific adenine glycosylase [K03575; EC 3.2.2.31]
  ung (SAI4T8_1004480): Uracil-DNA glycosylase [K03648; EC 3.2.2.27]
  SAI4T8_1017360: Putative=3-methyladenine DNA glycosylase [K03652; EC 3.2.2.21]
  SAI4T8_1011890: Similar to single-strand DNA-specific exonuclease [K07462; EC 3.1.-.-]
  SAI4T8_1012300: Similar to formamidopyrimidine-DNA glycosidase [K10563; EC 3.2.2.23, 4.2.99.18]
  nth (SAI4T8_1010480): DNA-(Apurinic or apyrimidinic site) lyase [K10773; EC 3.2.2.-, 4.2.99.18]
